Pathway: Valine, leucine and isoleucine degradation - Paenibacillus sp. JNUCC32
KEGG pathway pajn00280
Organism: Paenibacillus sp. JNUCC32 (Prokaryotes > Bacteria > Bacilli > Paenibacillus)
Genes are placed on KEGG's reference pathway by orthology. The organism may not use every step.
Only part of this genome's gene assignments is listed here.
Class: Metabolism > Amino acid metabolism

Reactions:
4-Methyl-2-oxopentanoate + Thiamin diphosphate => 3-Methyl-1-hydroxybutyl-ThPP. 4-Methyl-2-oxopentanoate + Thiamin diphosphate <=> 3-Methyl-1-hydroxybutyl-ThPP + CO2 (R07601, EC 1.2.4.4). Catalysed by 2-oxoisovalerate dehydrogenase E1 component subunit alpha: JNUCC32_14735.
3-Methyl-1-hydroxybutyl-ThPP + Enzyme N6-(lipoyl)lysine <=> [Dihydrolipoyllysine-residue (2-methylpropanoyl)transferase] S-(3-methylbutanoyl)dihydrolipoyllysine + Thiamin diphosphate (R07602, EC 1.2.4.4). Catalysed by 2-oxoisovalerate dehydrogenase E1 component subunit alpha: JNUCC32_14735.
Enzyme N6-(dihydrolipoyl)lysine => Enzyme N6-(lipoyl)lysine. Enzyme N6-(dihydrolipoyl)lysine + NAD+ <=> Enzyme N6-(lipoyl)lysine + NADH + H+ (R07618, EC 1.8.1.4). Catalysed by dihydrolipoyl dehydrogenase: lpdA (JNUCC32_13095), lpdA (JNUCC32_14740).
3-Methyl-2-oxobutanoic acid + Thiamin diphosphate => 2-Methyl-1-hydroxypropyl-ThPP. 3-Methyl-2-oxobutanoic acid + Thiamin diphosphate <=> 2-Methyl-1-hydroxypropyl-ThPP + CO2 (R07599, EC 1.2.4.4). Catalysed by 2-oxoisovalerate dehydrogenase E1 component subunit alpha: JNUCC32_14735.
2-Methyl-1-hydroxypropyl-ThPP + Enzyme N6-(lipoyl)lysine <=> [Dihydrolipoyllysine-residue (2-methylpropanoyl)transferase] S-(2-methylpropanoyl)dihydrolipoyllysine + Thiamin diphosphate (R07600, EC 1.2.4.4). Catalysed by 2-oxoisovalerate dehydrogenase E1 component subunit alpha: JNUCC32_14735.
(S)-3-Methyl-2-oxopentanoic acid + Thiamin diphosphate => 2-Methyl-1-hydroxybutyl-ThPP. (S)-3-Methyl-2-oxopentanoic acid + Thiamin diphosphate <=> 2-Methyl-1-hydroxybutyl-ThPP + CO2 (R07603, EC 1.2.4.4). Catalysed by 2-oxoisovalerate dehydrogenase E1 component subunit alpha: JNUCC32_14735.
Enzyme N6-(lipoyl)lysine + 2-Methyl-1-hydroxybutyl-ThPP => [Dihydrolipoyllysine-residue (2-methylpropanoyl)transferase] S-(2-methylbutanoyl)dihydrolipoyllysine + Thiamin diphosphate. 2-Methyl-1-hydroxybutyl-ThPP + Enzyme N6-(lipoyl)lysine <=> [Dihydrolipoyllysine-residue (2-methylpropanoyl)transferase] S-(2-methylbutanoyl)dihydrolipoyllysine + Thiamin diphosphate (R07604, EC 1.2.4.4). Catalysed by 2-oxoisovalerate dehydrogenase E1 component subunit alpha: JNUCC32_14735.
(S)-Methylmalonate semialdehyde => Methylmalonate. (S)-Methylmalonate semialdehyde + NAD+ + H2O <=> Methylmalonate + NADH + H+ (R03869, EC 1.2.1.3). Catalysed by aldehyde dehydrogenase (NAD+): JNUCC32_29810.
